iZM4_478 (danlab-uw/zmRBA): Glycerophospholipid Metabolism
Organism: Zymomonas mobilis subsp. mobilis ZM4 = ATCC 31821
33 reactions and 11 genes.

1. acyl-(acyl carrier protein):phosphate acyltransferase (C12:0) (ACPPAT120)
   Dodecanoyl-ACP (n-C12:0ACP) + H+ + Phosphate => acyl carrier protein + Dodecanoly-phosphate (n-C12:0)  (cytoplasm)
   Genes: ZMO1279 and ZMO1900

2. acyl-phosphate:glycerol-3-phosphate acyltransferase (C12:0) (APG3PAT120)
   Dodecanoly-phosphate (n-C12:0) + Glycerol 3-phosphate => 1-dodecanoyl-sn-glycerol 3-phosphate + H+ + Phosphate  (cytoplasm)
   Genes: ZMO1195

3. acyl-(acyl carrier protein):phosphate acyltransferase (C14:0) (ACPPAT140)
   H+ + Myristoyl-ACP (n-C14:0ACP) + Phosphate => acyl carrier protein + Tetradecanoyl-phosphate (n-C14:0)  (cytoplasm)
   Genes: ZMO1279 and ZMO1900

4. acyl-phosphate:glycerol-3-phosphate acyltransferase (C14:0) (APG3PAT140)
   Glycerol 3-phosphate + Tetradecanoyl-phosphate (n-C14:0) => 1-tetradecanoyl-sn-glycerol 3-phosphate + H+ + Phosphate  (cytoplasm)
   Genes: ZMO1195

5. acyl-(acyl carrier protein):phosphate acyltransferase (C14:1) (ACPPAT141)
   H+ + Phosphate + cis-tetradec-7-enoyl-[acyl-carrier protein] (n-C14:1) => acyl carrier protein + Tetradecanoyl-phosphate (n-C14:1)  (cytoplasm)
   Genes: ZMO1279 and ZMO1900

6. acyl-phosphate:glycerol-3-phosphate acyltransferase (C14:1) (APG3PAT141)
   Glycerol 3-phosphate + Tetradecanoyl-phosphate (n-C14:1) => 1-tetradec-7-enoyl-sn-glycerol 3-phosphate + H+ + Phosphate  (cytoplasm)
   Genes: ZMO1195

7. acyl-(acyl carrier protein):phosphate acyltransferase (C16:0) (ACPPAT160)
   H+ + Palmitoyl-ACP (n-C16:0ACP) + Phosphate => acyl carrier protein + Hexadecanoyl-phosphate (n-C16:0)  (cytoplasm)
   Genes: ZMO1279 and ZMO1900

8. acyl-phosphate:glycerol-3-phosphate acyltransferase (C16:0) (APG3PAT160)
   Glycerol 3-phosphate + Hexadecanoyl-phosphate (n-C16:0) => 1-hexadecanoyl-sn-glycerol 3-phosphate + H+ + Phosphate  (cytoplasm)
   Genes: ZMO1195

9. acyl-(acyl carrier protein):phosphate acyltransferase (C16:1) (ACPPAT161)
   H+ + cis-hexadec-9-enoyl-[acyl-carrier protein] (n-C16:1) + Phosphate => acyl carrier protein + Hexadecanoyl-phosphate (n-C16:1)  (cytoplasm)
   Genes: ZMO1279 and ZMO1900

10. acyl-phosphate:glycerol-3-phosphate acyltransferase (C16:1) (APG3PAT161)
   Glycerol 3-phosphate + Hexadecanoyl-phosphate (n-C16:1) => 1-hexadec-9-enoyl-sn-glycerol 3-phosphate + H+ + Phosphate  (cytoplasm)
   Genes: ZMO1195

11. acyl-(acyl carrier protein):phosphate acyltransferase (C18:0) (ACPPAT180)
   H+ + Octadecanoyl-ACP (n-C18:0ACP) + Phosphate => acyl carrier protein + Octadecanoyl-phosphate (n-C18:0)  (cytoplasm)
   Genes: ZMO1279 and ZMO1900

12. acyl-phosphate:glycerol-3-phosphate acyltransferase (C18:0) (APG3PAT180)
   Glycerol 3-phosphate + Octadecanoyl-phosphate (n-C18:0) => 1-octadecanoyl-sn-glycerol 3-phosphate + H+ + Phosphate  (cytoplasm)
   Genes: ZMO1195

13. acyl-(acyl carrier protein):phosphate acyltransferase (C18:1) (ACPPAT181)
   H+ + cis-octadec-11-enoyl-[acyl-carrier protein] (n-C18:1) + Phosphate => acyl carrier protein + Octadecanoyl-phosphate (n-C18:1)  (cytoplasm)
   Genes: ZMO1279 and ZMO1900

14. acyl-phosphate:glycerol-3-phosphate acyltransferase (C18:1) (APG3PAT181)
   Glycerol 3-phosphate + Octadecanoyl-phosphate (n-C18:1) => 1-octadec-11-enoyl-sn-glycerol 3-phosphate + H+ + Phosphate  (cytoplasm)
   Genes: ZMO1195

15. 19 carbon cyclopropane-ACP synthase (C190cSN)
   S-Adenosyl-L-methionine + cis-octadec-11-enoyl-[acyl-carrier protein] (n-C18:1) <=> 19 carbon cyclopropane-ACP + S-Adenosyl-L-homocysteine + H+  (cytoplasm)
   Genes: ZMO1033

16. 1-acylglycerol 3-phosphate O-acyltransferase (AGPAT_ZM), EC 2.3.1.51
   1aglyc3p + 0.021 cis-hexadec-9-enoyl-[acyl-carrier protein] (n-C16:1) + 0.05 Myristoyl-ACP (n-C14:0ACP) + 0.796 cis-octadec-11-enoyl-[acyl-carrier protein] (n-C18:1) + 0.114 Palmitoyl-ACP (n-C16:0ACP) + 0.016 19 carbon cyclopropane-ACP + 0.003 cis-tetradec-7-enoyl-[acyl-carrier protein] (n-C14:1) => acyl carrier protein + Phosphatidic acid (Z. mobilis)  (cytoplasm)
   Genes: ZMO0419

17. CDP-diacylglycerol synthetase (DASYN_ZM), EC 2.7.7.41
   CTP + H+ + Phosphatidic acid (Z. mobilis) => CDPdiacylglycerol + Diphosphate  (cytoplasm)
   Genes: ZMO1151

18. Phosphatidylglycerol synthase (PGSA_ZM), EC 2.7.8.5
   CDPdiacylglycerol + Glycerol 3-phosphate => CMP + H+ + Phosphatidylglycerophosphate (Z. mobilis)  (cytoplasm)
   Genes: ZMO0096

19. phosphatidylglycerophosphate phosphohydrolase (PGPP_ZM), EC 3.1.3.27
   H2O + Phosphatidylglycerophosphate (Z. mobilis) => Phosphatidylglycerol (Z. mobilis) + Phosphate  (cytoplasm)

20. cardiolipin synthase (CLPNS_ZM)
   2 Phosphatidylglycerol (Z. mobilis) => Cardiolipin (Z. mobilis) + Glycerol  (cytoplasm)
   Genes: ZMO0314

21. Phosphatidylserine syntase (PSSA_ZM), EC 2.7.8.8
   CDPdiacylglycerol + L-Serine => CMP + H+ + Phosphatidylserine (Z. mobilis)  (cytoplasm)
   Genes: ZMO1159

22. Phosphatidylserine decarboxylase (PSD_ZM), EC 4.1.1.65
   H+ + Phosphatidylserine (Z. mobilis) => CO2 + Phosphatidylethanolamine (Z. mobilis)  (cytoplasm)
   Genes: ZMO1160

23. phosphatidylcholine synthase (PCS)
   CDPdiacylglycerol => Phosphatidylcholine (Z. mobilis)  (cytoplasm)

24. glycerol-3-phosphate acyltransferase (G3PAT_ZM), EC 2.3.1.15
   Glycerol 3-phosphate + 0.021 cis-hexadec-9-enoyl-[acyl-carrier protein] (n-C16:1) + 0.05 Myristoyl-ACP (n-C14:0ACP) + 0.796 cis-octadec-11-enoyl-[acyl-carrier protein] (n-C18:1) + 0.114 Palmitoyl-ACP (n-C16:0ACP) + 0.016 19 carbon cyclopropane-ACP + 0.003 cis-tetradec-7-enoyl-[acyl-carrier protein] (n-C14:1) => 1aglyc3p + acyl carrier protein  (cytoplasm)
   Genes: ZMO1900 or ZMO1195

25. cyclopropane fatty acid synthase (Phosphatidylethanolamine, n-C16:0) (CFAS160E), EC 2.1.1.79
   2 S-Adenosyl-L-methionine + phosphatidylethanolamine (dihexadec-9enoyl, n-C16:1) => 2 S-Adenosyl-L-homocysteine + cyclopropane phosphatidylethanolamine (dihexadec-9,10-cyclo-anoyl, n-C16:0 cyclo) + 2 H+  (cytoplasm)
   Genes: ZMO1033

26. cyclopropane fatty acid synthase (Phosphatidylglycerol, n-C16:0) (CFAS160G), EC 2.1.1.79
   2 S-Adenosyl-L-methionine + Phosphatidylglycerol (dihexadec-9-enoyl, n-C16:1) => 2 S-Adenosyl-L-homocysteine + cyclopropane phosphatidylglycerol (dihexadec-9,10-cyclo-anoyl, n-C16:0 cyclo) + 2 H+  (cytoplasm)
   Genes: ZMO1033

27. cyclopropane fatty acid synthase (Phosphatidylethanolamine, n-C18:0) (CFAS180E), EC 2.1.1.79
   2 S-Adenosyl-L-methionine + phosphatidylethanolamine (dioctadec-11-enoyl, n-C18:1) => 2 S-Adenosyl-L-homocysteine + cyclopropane phosphatidylethanolamine (dioctadec-11,12-cyclo-anoyl, n-C18:0 cyclo) + 2 H+  (cytoplasm)
   Genes: ZMO1033

28. cyclopropane fatty acid synthase (Phosphatidylglycerol, n-C18:0) (CFAS180G), EC 2.1.1.79
   2 S-Adenosyl-L-methionine + Phosphatidylglycerol (dioctadec-11-enoyl, n-C18:1) => 2 S-Adenosyl-L-homocysteine + cyclopropane phosphatidylglycerol (dioctadec-11,12-cyclo-anoyl, n-C18:0 cyclo) + 2 H+  (cytoplasm)
   Genes: ZMO1033

29. Glycerophosphodiester phosphodiesterase (Glycerophosphocholine) (GPDDA1pp), EC 3.1.4.46
   sn-Glycero-3-phosphocholine + H2O => Choline + Glycerol 3-phosphate + H+  (periplasm)
   Genes: ZMO0170

30. Glycerophosphodiester phosphodiesterase (Glycerophosphoethanolamine) (GPDDA2pp), EC 3.1.4.46
   sn-Glycero-3-phosphoethanolamine + H2O => Ethanolamine + Glycerol 3-phosphate + H+  (periplasm)
   Genes: ZMO0170

31. Glycerophosphodiester phosphodiesterase (Glycerophosphoserine) (GPDDA3pp), EC 3.1.4.46
   Glycerophosphoserine + H2O => Glycerol 3-phosphate + H+ + L-Serine  (periplasm)
   Genes: ZMO0170

32. Glycerophosphodiester phosphodiesterase (Glycerophosphoglycerol) (GPDDA4pp), EC 3.1.4.46
   Glycerophosphoglycerol + H2O => Glycerol 3-phosphate + Glycerol + H+  (periplasm)
   Genes: ZMO0170

33. Glycerophosphodiester phosphodiesterase (Glycerophosphoinositol) (GPDDA5pp), EC 3.1.4.46
   sn-Glycero-3-phospho-1-inositol + H2O => Glycerol 3-phosphate + H+ + myo-Inositol  (periplasm)
   Genes: ZMO0170

Genes: ZMO1279, ZMO1900, ZMO0419, ZMO1195, ZMO1033, ZMO0314, ZMO1151, ZMO0170, ZMO0096, ZMO1160, ZMO1159